# Nucleotide excision repair - Buchnera aphidicola (Cinara tujafilina)
KEGG pathway baj03420
Organism: Buchnera aphidicola (Cinara tujafilina) (Prokaryotes > Bacteria > Enterobacteria > Buchnera)
Genes are placed on KEGG's reference pathway by orthology. The organism may not use every step.
Only part of this genome's gene assignments is listed here.
Class: Genetic Information Processing > Replication and repair

Genes
- lig (BCTU_038): DNA ligase [K01972; EC 6.5.1.2]
- mfd (BCTU_190): transcription-repair coupling factor [K03723; EC 5.6.2.4]
